1262756.0 (lanl/friendlyNets): Pyruvate metabolism
Organism: Blautia sp. CAG:257
7 reactions and 13 genes.
The model file names no subsystems; reactions are grouped by the subsystem or pathway that their identifiers have in BiGG, VMH, KEGG or MetaCyc, so a group may be only a fragment of its pathway.

1. oxaloacetate carboxy-lyase (pyruvate-forming), EC 1.1.1.38, 1.1.1.40, 4.1.1.112
   Oxaloacetate + H+ -> CO2 + Pyruvate  (cytosol)
   Genes: CDA06806.1 or CDA06805.1 or CDA04533.1

2. (R)-Lactate:NAD+ oxidoreductase, EC 1.1.1.28
   D-Lactate + NAD <-> NADH + Pyruvate + H+  (cytosol)
   Genes: CDA06471.1

3. ATP:pyruvate,phosphate phosphotransferase, EC 2.7.9.1
   ATP + Phosphate + Pyruvate -> PPi + AMP + Phosphoenolpyruvate + 2 H+  (cytosol)
   Genes: CDA04270.1

4. Acetyl phosphate phosphohydrolase, EC 3.6.1.7
   H2O + Acetylphosphate -> Phosphate + Acetate + H+  (cytosol)
   Genes: CDA05428.1

5. (S)-Malate:NADP+ oxidoreductase(oxaloacetate-decarboxylating), EC 1.1.1.40
   NADP + L-Malate -> NADPH + CO2 + Pyruvate  (cytosol)
   Genes: CDA05415.1 or CDA05309.1

6. Acetyl-CoA:formate C-acetyltransferase, EC 2.3.1.54
   Acetyl-CoA + Formate -> CoA + Pyruvate  (cytosol)
   Genes: CDA06200.1 or CDA04865.1 or CDA06492.1 or CDA06491.1

7. (R)-S-Lactoylglutathione methylglyoxal-lyase (isomerizing), EC 4.4.1.5
   (R)-S-Lactoylglutathione <-> GSH + 2-Oxopropanal  (cytosol)
   Genes: CDA06050.1